A KEGG organism pathway
Organism: Hypericibacter terrae (Prokaryotes > Bacteria > Alphaproteobacteria > Hypericibacter) (part 9 of 9)
The steps and any description are KEGG's general ones. This genome's genes are matched to them by orthology.

## Further reactions
- Deoxycytidine <=> dCMP. dCMP + H2O <=> Deoxycytidine + Orthophosphate (R01664, EC 3.1.3.5, 3.1.3.89). Catalysed by 5'/3'-nucleotidase: surE; 5'-nucleotidase: FRZ44_38400.
- Pyridoxal <=> Pyridoxine. Pyridoxine + NADP+ <=> Pyridoxal + NADPH + H+ (R01708, EC 1.1.1.65). Catalysed by pyridoxine 4-dehydrogenase: FRZ44_15260.
- Pyridoxal <=> Pyridoxamine. Pyridoxamine + H2O + Oxygen <=> Pyridoxal + Ammonia + Hydrogen peroxide (R01710, EC 1.4.3.5). Catalysed by pyridoxamine 5'-phosphate oxidase: pdxH.
- Pyridoxal <=> Pyridoxine. Pyridoxine + Oxygen <=> Pyridoxal + Hydrogen peroxide (R01711, EC 1.1.3.12, 1.4.3.5). Catalysed by pyridoxamine 5'-phosphate oxidase: pdxH; pyridoxine 4-oxidase: FRZ44_40440.
- (R)-S-Lactoylglutathione <=> (R)-Lactate. (R)-S-Lactoylglutathione + H2O <=> Glutathione + (R)-Lactate (R01736, EC 3.1.2.6). Catalysed by hydroxyacylglutathione hydrolase: gloB (FRZ44_46650).
- O-Acetyl-L-homoserine <=> L-Homoserine. Acetyl-CoA + L-Homoserine <=> CoA + O-Acetyl-L-homoserine (R01776, EC 2.3.1.31). Catalysed by homoserine O-acetyltransferase/O-succinyltransferase: FRZ44_34110, metX; homoserine O-succinyltransferase/O-acetyltransferase: metA.
- O-Acetyl-L-homoserine <=> L-Homocysteine. O-Acetyl-L-homoserine + Thiosulfate + Thioredoxin + H+ <=> L-Homocysteine + Sulfite + Thioredoxin disulfide + Acetate (R02026). Catalysed by cystathionine gamma-synthase: FRZ44_16770; O-acetylhomoserine (thiol)-lyase: FRZ44_29820, cysD, FRZ44_45280.
- Imidazole-4-acetaldehyde <=> Imidazole-4-acetate. Imidazole-4-acetaldehyde + NAD+ + H2O <=> Imidazole-4-acetate + NADH + H+ (R04065, EC 1.2.1.3). Catalysed by aldehyde dehydrogenase (NAD+): FRZ44_08680.
- N-Methylhistamine <=> Methylimidazole acetaldehyde. N-Methylhistamine + H2O + Oxygen <=> Methylimidazole acetaldehyde + Ammonia + Hydrogen peroxide (R04674, EC 1.4.3.4). Catalysed by monoamine oxidase: FRZ44_13640.
- Nicotinamide-beta-riboside <=> Nicotinamide D-ribonucleotide. Nicotinamide D-ribonucleotide + H2O <=> Nicotinamide-beta-riboside + Orthophosphate (R02323, EC 3.1.3.5). Catalysed by 5'/3'-nucleotidase: surE.
- Nicotinamide D-ribonucleotide <=> NAD+. NAD+ + H2O <=> AMP + Nicotinamide D-ribonucleotide (R00103, EC 3.6.1.22, 3.6.1.9). Catalysed by NAD+ diphosphatase: FRZ44_04450; nucleoside triphosphate diphosphatase: FRZ44_25020.
- Nicotinamide D-ribonucleotide <=> NAD+. ATP + Nicotinamide D-ribonucleotide <=> Diphosphate + NAD+ (R00137, EC 2.7.7.1, 2.7.7.18). Catalysed by nicotinate-nucleotide adenylyltransferase: nadD; HTH-type transcriptional regulator, transcriptional repressor of NAD biosynthesis genes: nadR.
- Nicotinamide D-ribonucleotide <=> Nicotinate D-ribonucleotide. Nicotinamide D-ribonucleotide + H2O <=> Nicotinate D-ribonucleotide + Ammonia (R02322, EC 3.5.1.42). Catalysed by nicotinamide-nucleotide amidase: cinA (FRZ44_25190).
- Nicotinamide-beta-riboside <=> Nicotinamide D-ribonucleotide. ATP + Nicotinamide-beta-riboside <=> ADP + Nicotinamide D-ribonucleotide (R02324, EC 2.7.1.22). Catalysed by HTH-type transcriptional regulator, transcriptional repressor of NAD biosynthesis genes: nadR.
- L-Rhamnonate <=> 2-Dehydro-3-deoxy-L-rhamnonate. L-Rhamnonate <=> 2-Dehydro-3-deoxy-L-rhamnonate + H2O (R03774, EC 4.2.1.90). Catalysed by L-rhamnonate dehydratase: rhmD (FRZ44_16270), FRZ44_47140.
- 2-Dehydro-3-deoxy-L-rhamnonate <=> 2,4-Diketo-3-deoxy-L-fuconate. 2-Dehydro-3-deoxy-L-rhamnonate + NAD+ <=> 2,4-Diketo-3-deoxy-L-fuconate + NADH + H+ (R11339, EC 1.1.1.401). Catalysed by 2-dehydro-3-deoxy-L-rhamnonate dehydrogenase (NAD+): FRZ44_47260.
- 2,4-Diketo-3-deoxy-L-fuconate <=> (S)-Lactate. 2,4-Diketo-3-deoxy-L-fuconate + H2O <=> (S)-Lactate + Pyruvate (R10691, EC 3.7.1.26). Catalysed by 2,4-didehydro-3-deoxy-L-rhamnonate hydrolase: FRZ44_47240.
- Deoxyuridine <=> dUMP. dUMP + H2O <=> Deoxyuridine + Orthophosphate (R02102, EC 3.1.3.5, 3.1.3.89). Catalysed by 5'/3'-nucleotidase: surE; 5'-nucleotidase: FRZ44_38400.
- Deoxyuridine <=> Uracil. Deoxyuridine + Orthophosphate <=> Uracil + 2-Deoxy-D-ribose 1-phosphate (R02484, EC 2.4.2.4). Catalysed by thymidine phosphorylase: FRZ44_27400.
- (R)-Lactaldehyde <=> Methylglyoxal. (R)-Lactaldehyde + NAD+ <=> Methylglyoxal + NADH + H+ (R02527, EC 1.1.1.79). Catalysed by glyoxylate/hydroxypyruvate reductase: FRZ44_04300.
- (R)-S-Lactoylglutathione <=> Methylglyoxal. (R)-S-Lactoylglutathione <=> Glutathione + Methylglyoxal (R02530, EC 4.4.1.5). Catalysed by lactoylglutathione lyase: FRZ44_24620.
- beta-D-Fructose 6-phosphate <=> alpha-D-Glucose 6-phosphate. alpha-D-Glucose 6-phosphate <=> beta-D-Fructose 6-phosphate (R02740, EC 5.3.1.9). Catalysed by glucose-6-phosphate isomerase: pgi; transaldolase / glucose-6-phosphate isomerase: FRZ44_15080.
- 2-Deoxy-D-ribose 5-phosphate <=> Deoxyribose. 2-Deoxy-D-ribose 5-phosphate + ADP <=> Deoxyribose + ATP (R02750, EC 2.7.1.15). Catalysed by ribokinase: rbsK.
- 3-Oxoacyl-[acyl-carrier protein] <=> (3R)-3-Hydroxyacyl-[acyl-carrier protein]. (3R)-3-Hydroxyacyl-[acyl-carrier protein] + NADP+ <=> 3-Oxoacyl-[acyl-carrier protein] + NADPH + H+ (R02767, EC 1.1.1.100). Catalysed by 3-oxoacyl-[acyl-carrier protein] reductase: FRZ44_08060, FRZ44_10560, FRZ44_12190, FRZ44_14120, fabG, FRZ44_18620, FRZ44_25520, FRZ44_27850, FRZ44_33990.
- (3R)-3-Hydroxyacyl-[acyl-carrier protein] <=> trans-2,3-Dehydroacyl-[acyl-carrier protein]. (3R)-3-Hydroxyacyl-[acyl-carrier protein] <=> trans-2,3-Dehydroacyl-[acyl-carrier protein] + H2O (R10208, EC 4.2.1.59). Catalysed by 3-hydroxyacyl-[acyl-carrier-protein] dehydratase: FRZ44_12510, fabZ.
- UDP-N-acetylmuramoyl-L-alanine <=> UDP-N-acetylmuramoyl-L-alanyl-D-glutamate. ATP + UDP-N-acetylmuramoyl-L-alanine + D-Glutamate <=> ADP + Orthophosphate + UDP-N-acetylmuramoyl-L-alanyl-D-glutamate (R02783, EC 6.3.2.9). Catalysed by UDP-N-acetylmuramoylalanine--D-glutamate ligase: murD (FRZ44_11280).
- UDP-N-acetylmuramoyl-L-alanyl-gamma-D-glutamyl-L-lysine <=> UDPMurNAc(oyl-L-Ala-D-gamma-Glu-L-Lys-D-Ala-D-Ala). ATP + UDP-N-acetylmuramoyl-L-alanyl-gamma-D-glutamyl-L-lysine + D-Alanyl-D-alanine <=> ADP + Orthophosphate + UDPMurNAc(oyl-L-Ala-D-gamma-Glu-L-Lys-D-Ala-D-Ala) (R04573, EC 6.3.2.10). Catalysed by UDP-N-acetylmuramoyl-tripeptide--D-alanyl-D-alanine ligase: murF.
- UDPMurNAc(oyl-L-Ala-D-gamma-Glu-L-Lys-D-Ala-D-Ala) <=> MurAc(oyl-L-Ala-D-gamma-Glu-L-Lys-D-Ala-D-Ala)-diphospho-undecaprenol. UDPMurNAc(oyl-L-Ala-D-gamma-Glu-L-Lys-D-Ala-D-Ala) + di-trans,poly-cis-Undecaprenyl phosphate <=> UMP + MurAc(oyl-L-Ala-D-gamma-Glu-L-Lys-D-Ala-D-Ala)-diphospho-undecaprenol (R05629, EC 2.7.8.13). Catalysed by phospho-N-acetylmuramoyl-pentapeptide-transferase: mraY.
- MurAc(oyl-L-Ala-D-gamma-Glu-L-Lys-D-Ala-D-Ala)-diphospho-undecaprenol <=> Undecaprenyl-diphospho-N-acetylmuramoyl-(N-acetylglucosamine)-L-alanyl-gamma-D-glutamyl-L-lysyl-D-alanyl-D-alanine. MurAc(oyl-L-Ala-D-gamma-Glu-L-Lys-D-Ala-D-Ala)-diphospho-undecaprenol + UDP-N-acetyl-alpha-D-glucosamine <=> Undecaprenyl-diphospho-N-acetylmuramoyl-(N-acetylglucosamine)-L-alanyl-gamma-D-glutamyl-L-lysyl-D-alanyl-D-alanine + UDP (R05662, EC 2.4.1.227). Catalysed by UDP-N-acetylglucosamine--N-acetylmuramyl-(pentapeptide) pyrophosphoryl-undecaprenol N-acetylglucosamine transferase: murG, FRZ44_40390.
- XTP <=> Xanthosine 5'-phosphate. XTP + H2O <=> Xanthosine 5'-phosphate + Diphosphate (R02720, EC 3.6.1.66). Catalysed by XTP/dITP diphosphohydrolase: FRZ44_51300.
- 5-Hydroxyindoleacetaldehyde <=> Serotonin. Serotonin + H2O + Oxygen <=> 5-Hydroxyindoleacetaldehyde + Ammonia + Hydrogen peroxide (R02908, EC 1.4.3.4). Catalysed by monoamine oxidase: FRZ44_13640.
- Pantetheine <=> Pantetheine 4'-phosphate. ATP + Pantetheine <=> ADP + Pantetheine 4'-phosphate (R02971, EC 2.7.1.33). Catalysed by type III pantothenate kinase: coaX.
- Reduced coenzyme F420 <=> Coenzyme F420. Coenzyme F420 + Hydrogen <=> Reduced coenzyme F420 (R03025, EC 1.12.98.1). Catalysed by coenzyme F420 hydrogenase subunit beta: FRZ44_21620, FRZ44_28090.
- UDP-N-acetylmuramoyl-L-alanine <=> UDP-N-acetylmuramate. ATP + UDP-N-acetylmuramate + L-Alanine <=> ADP + Orthophosphate + UDP-N-acetylmuramoyl-L-alanine (R03193, EC 6.3.2.8). Catalysed by UDP-N-acetylmuramate--alanine ligase: murC (FRZ44_11250).
- O-Acetyl-L-homoserine <=> L-Cystathionine. O-Acetyl-L-homoserine + L-Cysteine <=> L-Cystathionine + Acetate (R03217, EC 2.5.1.48). Catalysed by cystathionine gamma-synthase: FRZ44_16770.
- 4-Trimethylammoniobutanal <=> 4-Trimethylammoniobutanoate. 4-Trimethylammoniobutanal + NAD+ + H2O <=> 4-Trimethylammoniobutanoate + NADH + H+ (R03283, EC 1.2.1.3). Catalysed by aldehyde dehydrogenase (NAD+): FRZ44_08680.
- 4-Trimethylammoniobutanoate <=> Carnitine. 4-Trimethylammoniobutanoate + 2-Oxoglutarate + Oxygen <=> Carnitine + Succinate + CO2 (R02397, EC 1.14.11.1). Catalysed by gamma-butyrobetaine dioxygenase: FRZ44_32130, FRZ44_47990.
- 3-Hydroxyphenylacetate <=> 3,4-Dihydroxyphenylacetate. 3-Hydroxyphenylacetate + Oxygen + NADH + H+ <=> 3,4-Dihydroxyphenylacetate + NAD+ + H2O (R03299, EC 1.14.14.9). Catalysed by 4-hydroxyphenylacetate 3-monooxygenase: FRZ44_13830.
- 2-Carboxy-2,5-dihydro-5-oxofuran-2-acetate <=> 2-Oxo-2,3-dihydrofuran-5-acetate. 2-Carboxy-2,5-dihydro-5-oxofuran-2-acetate <=> 2-Oxo-2,3-dihydrofuran-5-acetate + CO2 (R03470, EC 4.1.1.44). Catalysed by 4-carboxymuconolactone decarboxylase: FRZ44_37510.
- 2',3'-Cyclic AMP <=> 3'-AMP. 2',3'-Cyclic AMP + H2O <=> 3'-AMP (R03537, EC 3.1.4.16). Catalysed by 2',3'-cyclic-nucleotide 2'-phosphodiesterase: FRZ44_41290.
- 3'-AMP <=> Adenosine. 3'-AMP + H2O <=> Adenosine + Orthophosphate (R01562, EC 3.1.3.6). Catalysed by 5'/3'-nucleotidase: surE.
- 2',3'-Cyclic UMP <=> 3'-UMP. 2',3'-Cyclic UMP + H2O <=> 3'-UMP (R03538, EC 3.1.4.16). Catalysed by 2',3'-cyclic-nucleotide 2'-phosphodiesterase: FRZ44_41290.
- 3'-UMP <=> Uridine. 3'-UMP + H2O <=> Uridine + Orthophosphate (R01877, EC 3.1.3.6). Catalysed by 5'/3'-nucleotidase: surE.
- Carbamate <=> Carbamoyl phosphate. ATP + Carbamate <=> ADP + Carbamoyl phosphate (R01395, EC 2.7.2.2, 6.3.5.5). Catalysed by carbamate kinase: FRZ44_18950; carbamoyl-phosphate synthase large subunit: FRZ44_10230; carbamoyl-phosphate synthase small subunit: carA.
- D-Allose 6-phosphate <=> D-Allulose 6-phosphate (R09030, EC 5.3.1.6). Catalysed by ribose 5-phosphate isomerase B: FRZ44_20570.
- L-Selenocysteine <=> L-Alanine + Hydrogen selenide. L-Selenocysteine + Reduced acceptor <=> Hydrogen selenide + L-Alanine + Acceptor (R03599, EC 4.4.1.16). Catalysed by cysteine desulfurase / selenocysteine lyase: FRZ44_22880.
- Aminoacetone <=> Methylglyoxal. Aminoacetone + H2O + Oxygen <=> Methylglyoxal + Ammonia + Hydrogen peroxide (R02529, EC 1.4.3.4). Catalysed by monoamine oxidase: FRZ44_13640.
- Phylloquinone <=> Phylloquinol. Phylloquinone + NADH + H+ <=> Phylloquinol + NAD+ (R03816, EC 1.6.5.2). Catalysed by NAD(P)H dehydrogenase (quinone): FRZ44_22760, FRZ44_30820; NAD(P)H dehydrogenase (quinone): FRZ44_09200; NAD(P)H dehydrogenase (quinone): FRZ44_05740.
- Glutaminyl-tRNA <=> L-Glutamyl-tRNA(Gln). Glutaminyl-tRNA + L-Glutamate + Orthophosphate + ADP <=> L-Glutamyl-tRNA(Gln) + L-Glutamine + ATP + H2O (R03905, EC 6.3.5.7). Catalysed by aspartyl-tRNA(Asn)/glutamyl-tRNA(Gln) amidotransferase subunit A: gatA (FRZ44_05410), amiE (FRZ44_12580), gatA (FRZ44_16640), gatA (FRZ44_25680), gatA (FRZ44_33980), FRZ44_34100; aspartyl-tRNA(Asn)/glutamyl-tRNA(Gln) amidotransferase subunit B: gatB (FRZ44_16650); aspartyl-tRNA(Asn)/glutamyl-tRNA(Gln) amidotransferase subunit C: gatC (FRZ44_16630).
- 2',3'-Cyclic CMP <=> 3'-CMP. 2',3'-Cyclic CMP + H2O <=> 3'-CMP (R03929, EC 3.1.4.16). Catalysed by 2',3'-cyclic-nucleotide 2'-phosphodiesterase: FRZ44_41290.
- 3'-CMP <=> Cytidine. 3'-CMP + H2O <=> Cytidine + Orthophosphate (R02370, EC 3.1.3.6). Catalysed by 5'/3'-nucleotidase: surE.
- 3-Hydroxyisovaleryl-CoA <=> 3-Methylcrotonyl-CoA. 3-Hydroxyisovaleryl-CoA <=> 3-Methylcrotonyl-CoA + H2O (R04137, EC 4.2.1.17). Catalysed by enoyl-CoA hydratase: FRZ44_53990.
- 2-Aminoethylphosphonate <=> Phosphonoacetaldehyde. 2-Aminoethylphosphonate + Pyruvate <=> Phosphonoacetaldehyde + L-Alanine (R04152, EC 2.6.1.37). Catalysed by 2-aminoethylphosphonate-pyruvate transaminase: phnW (FRZ44_32170).
- (2S,3S)-3-Hydroxy-2-methylbutanoyl-CoA <=> 2-Methylbut-2-enoyl-CoA. (2S,3S)-3-Hydroxy-2-methylbutanoyl-CoA <=> 2-Methylbut-2-enoyl-CoA + H2O (R04204, EC 4.2.1.17). Catalysed by enoyl-CoA hydratase: FRZ44_53990.
- 2-Methylbut-2-enoyl-CoA <=> (S)-2-Methylbutanoyl-CoA. (S)-2-Methylbutanoyl-CoA + Acceptor <=> 2-Methylbut-2-enoyl-CoA + Reduced acceptor (R03172, EC 1.3.8.7). Catalysed by acyl-CoA dehydrogenase: FRZ44_08660, FRZ44_23530, FRZ44_23570, FRZ44_27540, FRZ44_29940, FRZ44_34950, caiA.
- trans-3-Hydroxy-L-proline <=> 1-Pyrroline-2-carboxylate. trans-3-Hydroxy-L-proline <=> 1-Pyrroline-2-carboxylate + H2O (R04374, EC 4.2.1.77). Catalysed by trans-L-3-hydroxyproline dehydratase: FRZ44_49700.
- O-1-Alk-1-enyl-2-acyl-sn-glycero-3-phosphoethanolamine <=> 1-Alkenyl-2-acylglycerol. O-1-Alk-1-enyl-2-acyl-sn-glycero-3-phosphoethanolamine + H2O <=> 1-Alkenyl-2-acylglycerol + Ethanolamine phosphate (R07381, EC 3.1.4.3). Catalysed by phospholipase C: FRZ44_32540, plcC.
- Phenylpropanoate <=> cis-3-(Carboxy-ethyl)-3,5-cyclo-hexadiene-1,2-diol. Phenylpropanoate + Oxygen + NADH + H+ <=> cis-3-(Carboxy-ethyl)-3,5-cyclo-hexadiene-1,2-diol + NAD+ (R06782, EC 1.14.12.19). Catalysed by 3-phenylpropionate/trans-cinnamate dioxygenase ferredoxin reductase component: FRZ44_17580.
- 5-Hydroxyindoleacetaldehyde <=> 5-Hydroxyindoleacetate. 5-Hydroxyindoleacetaldehyde + NAD+ + H2O <=> 5-Hydroxyindoleacetate + H+ + NADH (R04903, EC 1.2.1.3). Catalysed by aldehyde dehydrogenase (NAD+): FRZ44_08680.
- 5-Hydroxykynurenamine <=> 4,6-Dihydroxyquinoline. 5-Hydroxykynurenamine + H2O + Oxygen <=> 4,6-Dihydroxyquinoline + Ammonia + Hydrogen peroxide + H2O (R04908, EC 1.4.3.4). Catalysed by monoamine oxidase: FRZ44_13640.
- 5-Hydroxykynurenamine <=> 5-Hydroxykynurenine. 5-Hydroxykynurenamine + CO2 <=> 5-Hydroxykynurenine (R04909, EC 4.1.1.28). Catalysed by aromatic-L-amino-acid/L-tryptophan decarboxylase: FRZ44_22520.
- Se-Methyl-L-selenocysteine <=> Methaneselenol. Se-Methyl-L-selenocysteine + H2O <=> Pyruvate + Ammonia + Methaneselenol (R09366, EC 4.4.1.1). Catalysed by cystathionine gamma-lyase: FRZ44_30140.
- L-Selenocysteine <=> L-Selenocystathionine. O-Phosphorylhomoserine + L-Selenocysteine <=> L-Selenocystathionine + Orthophosphate (R04944, EC 2.5.1.48). Catalysed by cystathionine gamma-synthase: FRZ44_16770.
- L-Selenocystathionine <=> Selenohomocysteine. L-Selenocystathionine + H2O <=> Selenohomocysteine + Ammonia + Pyruvate (R04941, EC 4.4.1.13). Catalysed by cysteine-S-conjugate beta-lyase: FRZ44_23240.
- Selenohomocysteine <=> L-Selenomethionine. Selenohomocysteine + 5-Methyltetrahydropteroyltri-L-glutamate <=> L-Selenomethionine + Tetrahydropteroyltri-L-glutamate (R09365, EC 2.1.1.13). Catalysed by 5-methyltetrahydrofolate--homocysteine methyltransferase: FRZ44_31790, FRZ44_48300.
- L-Selenomethionine <=> Methaneselenol. L-Selenomethionine + H2O <=> Methaneselenol + Ammonia + 2-Oxobutanoate (R04770, EC 4.4.1.1). Catalysed by cystathionine gamma-lyase: FRZ44_30140.
- L-Selenomethionine <=> Selenomethionyl-tRNA(Met). ATP + L-Selenomethionine + tRNA(Met) <=> AMP + Diphosphate + Selenomethionyl-tRNA(Met) (R04773, EC 6.1.1.10). Catalysed by methionyl-tRNA synthetase: metG (FRZ44_25440).
- L-Selenocysteine <=> L-Selenocystathionine. O-Succinyl-L-homoserine + L-Selenocysteine <=> L-Selenocystathionine + Succinate (R04946, EC 2.5.1.48). Catalysed by cystathionine gamma-synthase: FRZ44_16770.
- 2',3'-Cyclic GMP <=> Guanosine 3'-phosphate. 2',3'-Cyclic GMP + H2O <=> Guanosine 3'-phosphate (R05135, EC 3.1.4.16). Catalysed by 2',3'-cyclic-nucleotide 2'-phosphodiesterase: FRZ44_41290.
- Guanosine 3'-phosphate <=> Guanosine. Guanosine 3'-phosphate + H2O <=> Guanosine + Orthophosphate (R02148, EC 3.1.3.6). Catalysed by 5'/3'-nucleotidase: surE.
- trans-3-Chloroacrylic acid <=> trans-3-Chloroallyl aldehyde. trans-3-Chloroallyl aldehyde + H2O <=> trans-3-Chloroacrylic acid + 2 H+ (R05237, EC 1.2.1.3). Catalysed by aldehyde dehydrogenase (NAD+): FRZ44_08680.
- trans-3-Chloroallyl aldehyde <=> trans-3-Chloro-2-propene-1-ol. trans-3-Chloro-2-propene-1-ol + NAD+ <=> trans-3-Chloroallyl aldehyde + NADH + H+ (R05233, EC 1.1.1.1). Catalysed by S-(hydroxymethyl)glutathione dehydrogenase / alcohol dehydrogenase: FRZ44_12320, FRZ44_43020; acetaldehyde dehydrogenase / alcohol dehydrogenase: FRZ44_22030; alcohol dehydrogenase, propanol-preferring: FRZ44_34360, FRZ44_40190.
- cis-3-Chloroacrylic acid <=> cis-3-Chloroallyl aldehyde. cis-3-Chloroallyl aldehyde + H2O <=> cis-3-Chloroacrylic acid + 2 H+ (R05238, EC 1.2.1.3). Catalysed by aldehyde dehydrogenase (NAD+): FRZ44_08680.
- cis-3-Chloroallyl aldehyde <=> cis-3-Chloro-2-propene-1-ol. cis-3-Chloro-2-propene-1-ol + NAD+ <=> cis-3-Chloroallyl aldehyde + NADH + H+ (R05234, EC 1.1.1.1). Catalysed by S-(hydroxymethyl)glutathione dehydrogenase / alcohol dehydrogenase: FRZ44_12320, FRZ44_43020; acetaldehyde dehydrogenase / alcohol dehydrogenase: FRZ44_22030; alcohol dehydrogenase, propanol-preferring: FRZ44_34360, FRZ44_40190.
- Chloroacetic acid <=> Chloroacetaldehyde. Chloroacetaldehyde + NAD+ + H2O <=> Chloroacetic acid + NADH + H+ (R05286, EC 1.2.1.3). Catalysed by aldehyde dehydrogenase (NAD+): FRZ44_08680.
- Chloroacetic acid <=> Glycolate. Chloroacetic acid + H2O <=> Glycolate + Hydrochloric acid (R05287, EC 3.8.1.2, 3.8.1.3). Catalysed by 2-haloacid dehalogenase: FRZ44_20130, dehII (FRZ44_46700); haloacetate dehalogenase: FRZ44_39680.
- cis-2-Chloro-4-carboxymethylenebut-2-en-1,4-olide <=> 2-Chloromaleylacetate. cis-2-Chloro-4-carboxymethylenebut-2-en-1,4-olide + H2O <=> 2-Chloromaleylacetate (R05511, EC 3.1.1.45). Catalysed by carboxymethylenebutenolidase: FRZ44_19600, FRZ44_28890, FRZ44_36390.
- Biuret <=> Urea-1-carboxylate. Biuret + H2O <=> Urea-1-carboxylate + Ammonia (R05563, EC 3.5.1.84). Catalysed by biuret amidohydrolase: FRZ44_46710.
- Cobalt-precorrin 3 <=> Cobalt-precorrin 4. Cobalt-precorrin 3 + S-Adenosyl-L-methionine <=> Cobalt-precorrin 4 + S-Adenosyl-L-homocysteine (R05809, EC 2.1.1.131). Catalysed by cobalt-precorrin 5A hydrolase / cobalt-factor III methyltransferase / precorrin-3B C17-methyltransferase: cobJ.
- L-Allothreonine <=> Glycine. L-Allothreonine <=> Glycine + Acetaldehyde (R06171, EC 4.1.2.48). Catalysed by threonine aldolase: FRZ44_41000.
- (R,R)-Tartaric acid <=> 2-Hydroxy-3-oxosuccinate. (R,R)-Tartaric acid + NAD+ <=> 2-Hydroxy-3-oxosuccinate + NADH + H+ (R06180, EC 1.1.1.93). Catalysed by tartrate dehydrogenase/decarboxylase / D-malate dehydrogenase: FRZ44_19080.
- 4-Fluoromuconolactone <=> 2-Maleylacetate. 4-Fluoromuconolactone + H2O <=> 2-Maleylacetate + Hydrofluoric acid (R08121, EC 3.1.1.45). Catalysed by carboxymethylenebutenolidase: FRZ44_19600, FRZ44_28890, FRZ44_36390.
- Linamarin <=> Acetone cyanohydrin. Linamarin + H2O <=> Acetone cyanohydrin + beta-D-Glucose (R10040, EC 3.2.1.21). Catalysed by beta-glucosidase: FRZ44_33690.
- 2-Furoyl-CoA <=> S-(5-Hydroxy-2-furoyl)-CoA. 2-Furoyl-CoA + Acceptor + H2O <=> S-(5-Hydroxy-2-furoyl)-CoA + Reduced acceptor (R02987, EC 1.3.99.8). Catalysed by 2-furoyl-CoA dehydrogenase 2Fe-2S iron sulfur subunit: FRZ44_10690.
- 2-Dehydro-3-deoxy-L-fuconate <=> 2,4-Diketo-3-deoxy-L-fuconate. 2-Dehydro-3-deoxy-L-fuconate + NAD+ <=> 2,4-Diketo-3-deoxy-L-fuconate + NADH + H+ (R10690, EC 1.1.1.434). Catalysed by 2-dehydro-3-deoxy-L-fuconate 4-dehydrogenase: FRZ44_47270.
- Propan-2-ol <=> Acetone. Propan-2-ol + NAD+ <=> Acetone + NADH + H+ (R10703, EC 1.1.1.-). Catalysed by alcohol dehydrogenase: FRZ44_26040.
- 2-Aminoethylphosphonate <=> (2-Amino-1-hydroxyethyl)phosphonate. 2-Aminoethylphosphonate + 2-Oxoglutarate + Oxygen <=> (2-Amino-1-hydroxyethyl)phosphonate + Succinate + CO2 (R10724, EC 1.14.11.46). Catalysed by 2-aminoethylphosphonate dioxygenase: FRZ44_48830.
- (S)-2-Aminobutanoate <=> 2-Oxobutanoate. (S)-2-Aminobutanoate + 2-Oxoglutarate <=> 2-Oxobutanoate + L-Glutamate (R10991, EC 2.6.1.42). Catalysed by branched-chain amino acid aminotransferase: FRZ44_09690, FRZ44_19140, FRZ44_42200, FRZ44_45250.
- (S)-2-Aminobutanoate <=> gamma-L-Glutamyl-L-2-aminobutyrate. ATP + L-Glutamate + (S)-2-Aminobutanoate <=> ADP + Orthophosphate + gamma-L-Glutamyl-L-2-aminobutyrate (R10993, EC 6.3.2.2). Catalysed by glutamate---cysteine ligase: gsh1.
- gamma-L-Glutamyl-L-2-aminobutyrate <=> Ophthalmate. ATP + gamma-L-Glutamyl-L-2-aminobutyrate + Glycine <=> ADP + Orthophosphate + Ophthalmate (R10994, EC 6.3.2.3). Catalysed by glutathione synthase: gshB.
- H. pylori KDO2-lipid IVA <=> Stearoyl-KDO2-lipid IVA. Octadecanoyl-[acyl-carrier protein] + H. pylori KDO2-lipid IVA <=> Stearoyl-KDO2-lipid IVA + Acyl-carrier protein (R12193, EC 2.3.1.-). Catalysed by Kdo2-lipid IVA lauroyltransferase/acyltransferase: FRZ44_22290.
- Acyl-[acyl-carrier protein] <=> Acyl phosphate. Acyl-[acyl-carrier protein] + Orthophosphate <=> Acyl phosphate + Acyl-carrier protein (R12240, EC 2.3.1.274). Catalysed by phosphate acyltransferase: plsX (FRZ44_20740).
- Daidzin <=> Daidzein. Daidzin + H2O <=> Daidzein + beta-D-Glucose (R13051, EC 3.2.1.21). Catalysed by beta-glucosidase: FRZ44_33690.
- Acyl-[acyl-carrier protein] + Malonyl-[acyl-carrier protein] <=> 3-Oxoacyl-[acyl-carrier protein] + CO2 + Acyl-carrier protein (R02768, EC 2.3.1.179, 2.3.1.41). Catalysed by 3-oxoacyl-[acyl-carrier-protein] synthase I: FRZ44_17920; 3-oxoacyl-[acyl-carrier-protein] synthase II: fabF, FRZ44_12530, FRZ44_15780.

## Other genes on the map
- FRZ44_06690: cytochrome c oxidase, cbb3-type subunit I [K00404; EC 7.1.1.9]
- fixO2 (FRZ44_06700): cytochrome c oxidase, cbb3-type subunit II [K00405]
- FRZ44_06720: Cbb3-type cytochrome c oxidase subunit [K00406]
- FRZ44_06710: hypothetical protein [K00407]
- FRZ44_09350: cytochrome b [K00410]
- FRZ44_09340: ubiquinol-cytochrome c reductase iron-sulfur subunit [K00411; EC 7.1.1.8]
- FRZ44_45550: ubiquinol-cytochrome c reductase iron-sulfur subunit [K00411; EC 7.1.1.8]
- FRZ44_09360: cytochrome c [K00413]
- atpB (FRZ44_08140): ATP synthase subunit a [K02108]
- atpF1 (FRZ44_08110): ATP synthase subunit b 1 [K02109]
- FRZ44_08120: hypothetical protein [K02109]
- atpC (FRZ44_08130): F0F1 ATP synthase subunit C [K02110]
- atpA (FRZ44_48570): ATP synthase subunit alpha [K02111; EC 7.1.2.2, 7.2.2.1]
- atpD (FRZ44_48550): ATP synthase subunit beta [K02112; EC 7.1.2.2, 7.2.2.1]
- atpH (FRZ44_48580): ATP synthase subunit delta [K02113]
- atpC (FRZ44_48540): ATP synthase epsilon chain [K02114]
- atpG (FRZ44_48560): ATP synthase gamma chain [K02115]
- ctaG (FRZ44_07800): cytochrome c oxidase assembly protein CtaG [K02258]
- ctaD (FRZ44_07770): cytochrome c oxidase subunit 1 [K02274; EC 7.1.1.9]
- ctaD (FRZ44_47600): cytochrome c oxidase subunit 1 [K02274; EC 7.1.1.9]
- coxB (FRZ44_07760): cytochrome c oxidase subunit 2 [K02275; EC 7.1.1.9]
- FRZ44_07810: cytochrome B562 [K02276; EC 7.1.1.9]
- FRZ44_48420: hypothetical protein [K02638]
- rfaF (FRZ44_22280): lipopolysaccharide heptosyltransferase II [K02843; EC 2.4.99.24]
- FRZ44_11320: peptidoglycan glycosyltransferase [K03587; EC 3.4.16.4]
- mtgA (FRZ44_00520): monofunctional biosynthetic peptidoglycan transglycosylase [K03814; EC 2.4.99.28]
- FRZ44_10310: pyridine nucleotide-disulfide oxidoreductase [K03885; EC 1.6.5.9]
- FRZ44_27740: NADH dehydrogenase [K03885; EC 1.6.5.9]
- FRZ44_00210: penicillin-binding protein 1A [K05366; EC 2.4.99.28, 3.4.16.4]
- FRZ44_14710: penicillin-binding protein 1A [K05366; EC 2.4.99.28, 3.4.16.4]
- FRZ44_23770: penicillin-binding protein 1C [K05367; EC 2.4.99.28]
- FRZ44_12030: peptidoglycan glycosyltransferase [K05515; EC 3.4.16.4]
- FRZ44_25470: D-alanyl-D-alanine carboxypeptidase [K07258; EC 3.4.16.4]
- FRZ44_01970: cytochrome c [K08738]
- FRZ44_04420: hypothetical protein [K08738]
- FRZ44_21570: cytochrome c [K08738]
- FRZ44_16790: peptidase C45 [K19200]

Name of this pathway: Metabolic pathways - Hypericibacter terrae
KEGG pathway htq01100

## Modules complete in this genome
- Valine/isoleucine biosynthesis, pyruvate => valine / 2-oxobutanoate => isoleucine (M00019)
- Serine biosynthesis, glycerate-3P => serine (M00020)
- Cysteine biosynthesis, serine => cysteine (M00021)
- Shikimate pathway, phosphoenolpyruvate + erythrose-4P => chorismate (M00022)
- Tryptophan biosynthesis, chorismate => tryptophan (M00023)
- Histidine biosynthesis, PRPP => histidine (M00026)
- Ornithine biosynthesis, glutamate => ornithine (M00028)
- De novo purine biosynthesis, PRPP + glutamine => IMP (M00048)
- Adenine ribonucleotide biosynthesis, IMP => ADP,ATP (M00049)
- Guanine ribonucleotide biosynthesis, IMP => GDP,GTP (M00050)
- Pyrimidine ribonucleotide biosynthesis, UMP => UDP/UTP,CDP/CTP (M00052)
- Cytochrome c oxidase, cbb3-type (M00156)
- Polyamine biosynthesis, arginine => ornithine => putrescine (M00134)
- beta-Oxidation, acyl-CoA synthesis (M00086)
- ADP-LDmanHep biosynthesis, sedoheptulose-7P => ADP-LDmanHep (M00064)
- C1-unit interconversion, prokaryotes (M00140)
- Cysteine biosynthesis, homocysteine + serine => cysteine (M00338)
- Histidine degradation, histidine => N-formiminoglutamate => glutamate (M00045)
- NADH:quinone oxidoreductase, prokaryotes (M00144)
- Succinate dehydrogenase, prokaryotes (M00149)
- Citrate cycle, first carbon oxidation, oxaloacetate => 2-oxoglutarate (M00010)
- Citrate cycle, second carbon oxidation, 2-oxoglutarate => oxaloacetate (M00011)
- Glycolysis, core module involving three-carbon compounds (M00002)
- Pentose phosphate pathway (Pentose phosphate cycle) (M00004)
- PRPP biosynthesis, ribose-5P => PRPP (M00005)
- Pentose phosphate pathway, oxidative phase, glucose-6P => ribulose-5P (M00006)
- Glycolysis (Embden-Meyerhof pathway), glucose => pyruvate (M00001)
- Glutathione biosynthesis, glutamate => glutathione (M00118)
- Pentose phosphate pathway, non-oxidative phase, fructose-6P => ribose-5P (M00007)
- Citrate cycle (TCA cycle, Krebs cycle) (M00009)
- Proline biosynthesis, glutamate => proline (M00015)
- Lysine biosynthesis, succinyl-DAP pathway, aspartate => lysine (M00016)
- Methionine biosynthesis, aspartate => homoserine => methionine (M00017)
- Threonine biosynthesis, aspartate => homoserine => threonine (M00018)
- Coenzyme A biosynthesis, pantothenate => CoA (M00120)
- Cobalamin biosynthesis, cobyrinate a,c-diamide => cobalamin (M00122)
- Propanoyl-CoA metabolism, propanoyl-CoA => succinyl-CoA (M00741)
- Cytochrome bc1 complex respiratory unit (M00151)
- Cytochrome c oxidase, prokaryotes (M00155)
- Glycine cleavage system (M00621)
- Isoleucine biosynthesis, threonine => 2-oxobutanoate => isoleucine (M00570)
- F-type ATPase, prokaryotes and chloroplasts (M00157)
- Leucine biosynthesis, 2-oxoisovalerate => 2-oxoisocaproate (M00432)
- Fatty acid biosynthesis, elongation (M00083)
- CAM (Crassulacean acid metabolism), dark (M00168)
- Pyruvate oxidation, pyruvate => acetyl-CoA (M00307)
- beta-Oxidation (M00087)
- Phosphatidylcholine (PC) biosynthesis, PE => PC (M00091)
- Phosphatidylethanolamine (PE) biosynthesis, PA => PS => PE (M00093)
- CAM (Crassulacean acid metabolism), light (M00169)
- Arginine biosynthesis, ornithine => arginine (M00844)
- dTDP-L-Rha biosynthesis, Glc-1P => dTDP-L-Rha (M00793)
- Lipoic acid biosynthesis, plants and bacteria, octanoyl-ACP => dihydrolipoyl-E2/H (M00881)
- Molybdenum cofactor biosynthesis, GTP => molybdenum cofactor (M00880)
- Proline degradation, proline => glutamate (M00970)
- UDP-GlcNAc biosynthesis, prokaryotes, Fru-6P => UDP-GlcNAc (M00909)
- UDP-MurNAc biosynthesis, Fru-6P => UDP-MurNAc (M00995)
- GDP-L-Fuc biosynthesis, GDP-Man => GDP-L-Fuc (M01016)
- UDP-GlcA/GalA biosynthesis, UDP-Glc => UDP-GlcA => UDP-GalA (M00999)
- GDP-Man biosynthesis, Fru-6P => GDP-Man (M01000)

## Related pathways
- Glycolysis / Gluconeogenesis; Citrate cycle (TCA cycle); Pentose phosphate pathway; Pentose and glucuronate interconversions; Fructose and mannose metabolism; Galactose metabolism; Ascorbate and aldarate metabolism; Fatty acid biosynthesis; Fatty acid degradation; Ubiquinone and other terpenoid-quinone biosynthesis; Oxidative phosphorylation; Arginine biosynthesis; Purine metabolism; Pyrimidine metabolism; Alanine, aspartate and glutamate metabolism; Glycine, serine and threonine metabolism; Monobactam biosynthesis; Cysteine and methionine metabolism; Valine, leucine and isoleucine degradation; Valine, leucine and isoleucine biosynthesis; Lysine biosynthesis; Lysine degradation; Penicillin and cephalosporin biosynthesis; Arginine and proline metabolism; Carbapenem biosynthesis; Histidine metabolism; Tyrosine metabolism; Phenylalanine metabolism; Chlorocyclohexane and chlorobenzene degradation; Benzoate degradation; Fluorobenzoate degradation; Tryptophan metabolism; Phenylalanine, tyrosine and tryptophan biosynthesis; Novobiocin biosynthesis; beta-Alanine metabolism; Taurine and hypotaurine metabolism; Phosphonate and phosphinate metabolism; Selenocompound metabolism; Cyanoamino acid metabolism; D-Amino acid metabolism; Glutathione metabolism; Starch and sucrose metabolism; Amino sugar and nucleotide sugar metabolism; Streptomycin biosynthesis; Polyketide sugar unit biosynthesis; Acarbose and validamycin biosynthesis; Lipopolysaccharide biosynthesis; O-Antigen nucleotide sugar biosynthesis; Exopolysaccharide biosynthesis; Peptidoglycan biosynthesis; Teichoic acid biosynthesis; Glycerolipid metabolism; Inositol phosphate metabolism; Glycerophospholipid metabolism; alpha-Linolenic acid metabolism; Pyruvate metabolism; Dioxin degradation; Xylene degradation; Toluene degradation; Chloroalkane and chloroalkene degradation; Naphthalene degradation; Aminobenzoate degradation; Glyoxylate and dicarboxylate metabolism; Nitrotoluene degradation; Propanoate metabolism; Styrene degradation; Butanoate metabolism; C5-Branched dibasic acid metabolism; One carbon pool by folate; Methane metabolism; Carbon fixation by Calvin cycle; Other carbon fixation pathways; Thiamine metabolism; Riboflavin metabolism; Vitamin B6 metabolism; Nicotinate and nicotinamide metabolism; Pantothenate and CoA biosynthesis; Biotin metabolism; Lipoic acid metabolism; Folate biosynthesis; Atrazine degradation; Porphyrin metabolism; Terpenoid backbone biosynthesis; Pinene, camphor and geraniol degradation; Sesquiterpenoid and triterpenoid biosynthesis; Nitrogen metabolism; Sulfur metabolism; Caprolactam degradation; Degradation of flavonoids; Biosynthesis of various plant secondary metabolites; Biosynthesis of unsaturated fatty acids
